One subsystem of protein (wtscott31/megasphaera-mjr8396c-gem), a genome-scale metabolic model of an organism or community that the file does not name: 7 reactions and 3 genes.

1. ATP:nicotinamide-nucleotide adenylyltransferase, EC 2.7.7.18
   ATP + Nicotinamide ribonucleotide <-> PPi + NAD  (cytosol)
   Genes: WP_003810221.1

2. L-Aspartic acid:oxygen oxidoreductase (deaminating), EC 1.4.3.16
   H2O + O2 + L-Aspartate -> NH3 + H2O2 + Oxaloacetate  (cytosol)
   Genes: WP_038444315.1

3. L-aspartate:oxygen oxidoreductase, EC 1.4.3.16
   O2 + L-Aspartate -> H+ + H2O2 + Iminoaspartate  (cytosol)
   Genes: WP_038444315.1

4. ATP:nicotinamide-nucleotide adenylyltransferase, EC 2.7.7.18
   ATP + Nicotinate ribonucleotide <-> PPi + Deamido-NAD  (cytosol)
   Genes: WP_003810221.1

5. deamido-NAD+:ammonia ligase (AMP-forming), EC 6.3.5.1
   ATP + NH3 + Deamido-NAD -> PPi + 2 H+ + NAD + AMP  (cytosol)
   Genes: WP_038444599.1

6. Deamido-NAD+:L-glutamine amido-ligase (AMP-forming), EC 6.3.5.1
   H2O + ATP + L-Glutamine + Deamido-NAD -> PPi + 2 H+ + NAD + AMP + L-Glutamate  (cytosol)
   Genes: WP_038444599.1

7. L-aspartate : fumarate oxidoreductase (deaminating), EC 1.4.3.16
   L-Aspartate + Fumarate -> H+ + Succinate + Iminoaspartate  (cytosol)
   Genes: WP_038444315.1

Genes: WP_003810221.1, WP_038444599.1, WP_038444315.1

Subsystem: NAD de novo biosynthesis I (from aspartate)